Carbon fixation in photosynthetic organisms in Streptomyces hygroscopicus subsp. jinggangensis TL01
Subsystem of Path2Models BMID000000142575, a genome-scale metabolic model of Streptomyces hygroscopicus subsp. jinggangensis TL01. It holds 19 reactions and 30 genes.
The model assigns no subsystems; reactions are grouped by the KEGG pathway of their KEGG reaction, so a group may be only a fragment of its pathway. Arrows are two-way because the pipeline did not curate directions.

reaction | equation | compartment | EC | gene rule | PMID
D-fructose-1,6-bisphosphate D-glyceraldehyde-3-phosphate-lyase (glycerone-phosphate-forming) | D-fructofuranose 1,6-bisphosphate(4-) <=> D-glyceraldehyde 3-phosphate + glycerone phosphate | intracellular | 4.1.2.13 | SHJGH_2271 or SHJGH_5149 | -
D-glyceraldehyde-3-phosphate:NAD+ oxidoreductase (phosphorylating) | H(+) + NADH(2-) + 3-phosphonato-D-glyceroyl phosphate(4-) <=> D-glyceraldehyde 3-phosphate + NAD(+) + phosphate | intracellular | 1.2.1.12, 1.2.1.13, 1.2.1.59 | SHJGH_1590 or SHJGH_1800 or SHJGH_3168 | -
D-glyceraldehyde-3-phosphate aldose-ketose-isomerase | glycerone phosphate <=> D-glyceraldehyde 3-phosphate | intracellular | 5.3.1.1 | SHJGH_3166 | -
Sedoheptulose-7-phosphate:D-glyceraldehyde-3-phosphate glycolaldehyde transferase | sedoheptulose 7-phosphate(2-) + D-glyceraldehyde 3-phosphate <=> D-xylulose 5-phosphate(2-) + D-ribose 5-phosphate | intracellular | 2.2.1.1 | SHJGH_3148 or SHJGH_7215 or SHJGH_7338 or SHJGH_7443 or SHJGH_7444 | -
D-ribose-5-phosphate aldose-ketose-isomerase | D-ribulose 5-phosphate(2-) <=> D-ribose 5-phosphate | intracellular | 5.3.1.20, 5.3.1.6 | SHJGH_2009 or SHJGH_3886 | -
D-Ribulose-5-phosphate 3-epimerase | D-xylulose 5-phosphate(2-) <=> D-ribulose 5-phosphate(2-) | intracellular | 5.1.3.1 | SHJGH_2660 | -
D-Fructose 6-phosphate:D-glyceraldehyde-3-phosphate glycolaldehyde transferase | D-xylulose 5-phosphate(2-) + D-erythrose 4-phosphate(2-) <=> D-glyceraldehyde 3-phosphate + beta-D-fructofuranose 6-phosphate(2-) | intracellular | 2.2.1.1 | SHJGH_3148 or SHJGH_7215 or SHJGH_7338 or SHJGH_7443 or SHJGH_7444 | -
D-glyceraldehyde-3-phosphate:NADP+ oxidoreductase (phosphorylating) | H(+) + 3-phosphonato-D-glyceroyl phosphate(4-) + NADPH <=> NADP(+) + D-glyceraldehyde 3-phosphate + phosphate | intracellular | 1.2.1.13, 1.2.1.59 | SHJGH_1590 or SHJGH_1800 or SHJGH_3168 | -
(S)-malate:NADP+ oxidoreductase | H(+) + oxaloacetate + NADPH <=> NADP(+) + (S)-malate | intracellular | 1.1.1.299, 1.1.1.82 | SHJGH_5712 | -
(S)-malate:NAD+ oxidoreductase | H(+) + NADH(2-) + oxaloacetate <=> NAD(+) + (S)-malate | intracellular | 1.1.1.299, 1.1.1.37, 1.1.1.38 | SHJGH_5712 | -
(S)-malate:NAD+ oxidoreductase (decarboxylating) | NAD(+) + (S)-malate <=> NADH(2-) + CO(2) + pyruvate | intracellular | 1.1.1.38, 1.1.1.39, 1.1.1.40, 4.1.1.3 | SHJGH_4187 or SHJGH_4528 or SHJGH_6136 | -
phosphate:oxaloacetate carboxy-lyase (adding phosphate;phosphoenolpyruvate-forming) | H(+) + oxaloacetate + phosphate <=> CO(2) + H2O + phosphoenolpyruvate | intracellular | 4.1.1.31 | SHJGH_4361 or SHJGH_5842 | -
ATP:oxaloacetate carboxy-lyase (transphosphorylating;phosphoenolpyruvate-forming) | CO(2) + ADP + phosphoenolpyruvate <=> ATP + oxaloacetate | intracellular | 4.1.1.49 | SHJGH_4361 or SHJGH_5842 | -
L-Aspartate:2-oxoglutarate aminotransferase | oxaloacetate + L-glutamate <=> 2-oxoglutarate + L-aspartate(1-) | intracellular | 2.6.1.1 | SHJGH_5849 or SHJGH_7042 | -
L-Alanine:2-oxoglutarate aminotransferase | pyruvate + L-glutamate <=> 2-oxoglutarate + L-alanine zwitterion | intracellular | 2.6.1.2 | SHJGH_5849 or SHJGH_7042 or SHJGH_2984 | -
ATP:pyruvate,phosphate phosphotransferase | pyruvate + ATP + phosphate <=> H(+) + diphosphate(3-) + AMP + phosphoenolpyruvate | intracellular | 2.7.9.1 | SHJGH_3733 or SHJGH_8556 | -
D-Fructose-1,6-bisphosphate 1-phosphohydrolase | H2O + D-fructofuranose 1,6-bisphosphate(4-) <=> beta-D-fructofuranose 6-phosphate(2-) + phosphate | intracellular | 3.1.3.11 | SHJGH_5906 or SHJGH_2417 or SHJGH_3367 or SHJGH_6262 | -
Sedoheptulose 1,7-bisphosphate D-glyceraldehyde-3-phosphate-lyase | D-erythrose 4-phosphate(2-) + glycerone phosphate <=> sedoheptulose 1,7-bisphosphate(4-) | intracellular | 4.1.2.-, 4.1.2.13 | SHJGH_2271 or SHJGH_5149 | -
ATP:3-phospho-D-glycerate 1-phosphotransferase | 3-phosphonato-D-glyceroyl phosphate(4-) + ADP <=> 3-phospho-D-glycerate + ATP | intracellular | 2.7.2.3 | SHJGH_3167 | -